One subsystem of 33038.0 (lanl/friendlyNets), a genome-scale metabolic model of Mediterraneibacter gnavus: 9 reactions and 7 genes.
The model file names no subsystems; reactions are grouped by the subsystem or pathway that their identifiers have in BiGG, VMH, KEGG or MetaCyc, so a group may be only a fragment of its pathway.

1. 5-methyltetrahydrofolate:NADP+ oxidoreductase, EC 1.5.1.20
   NADP + 5-Methyltetrahydrofolate <-> NADPH + 5-10-Methylenetetrahydrofolate + H+  (cytosol)
   Genes: QRT29139.1

2. 5,10-methylenetetrahydrofolate:NADP+ oxidoreductase, EC 1.5.1.5
   NADP + 5-10-Methylenetetrahydrofolate <-> 5-10-Methenyltetrahydrofolate + NADPH  (cytosol)
   Genes: QRT31421.1

3. 5,10-Methenyltetrahydrofolate 5-hydrolase(decyclizing), EC 3.5.4.9
   H2O + 5-10-Methenyltetrahydrofolate <-> H+ + 10-Formyltetrahydrofolate  (cytosol)
   Genes: QRT31421.1

4. rxn03005, EC 2.1.2.2
   N-Formyl-GAR + 2 H+ + Tetrahydrofolate <-> GAR + H2O + 5-10-Methenyltetrahydrofolate  (cytosol)
   Genes: QRT29665.1

5. S-Aminomethyldihydrolipoylprotein:(6S)-tetrahydrofolate aminomethyltransferase (ammonia-forming), EC 2.1.2.10
   H2O + 5-10-Methenyltetrahydrofolate <-> H+ + 5-Formyltetrahydrofolate  (cytosol)
   Genes: QRT31321.1

6. 5-Formyltetrahydrofolate cyclo-ligase (ADP-forming), EC 6.3.3.2
   5-Formyltetrahydrofolate + ATP -> ADP + Phosphate + 5-10-Methenyltetrahydrofolate  (cytosol)
   Genes: QRT31618.1

7. Formate:tetrahydrofolate ligase (ADP-forming), EC 6.3.4.3
   ATP + Formate + Tetrahydrofolate -> ADP + Phosphate + 10-Formyltetrahydrofolate  (cytosol)
   Genes: QRT31734.1

8. 5,6,7,8-Tetrahydrofolate:NADP+ oxidoreductase, EC 1.5.1.3
   NADP + Tetrahydrofolate <-> NADPH + H+ + Dihydrofolate  (cytosol)
   Genes: QRT29440.1

9. Dihydrofolate:NADP+ oxidoreductase, EC 1.5.1.3
   Dihydrofolate + NADP <-> Folate + NADPH + H+  (cytosol)
   Genes: QRT29440.1

Subsystem: One carbon pool by folate